Exchange and demand reactions in Streptococcus cristatus ATCC 51100
Subsystem of 889201.20 (emmamglass/ProbioticsAndWomensHealth), a genome-scale metabolic model of Streptococcus cristatus ATCC 51100. It holds 50 reactions.

Boundary reactions, extracellular, both ways: Pyridoxol; Co2+; PAN; Oxaloacetate; Phosphate; L-Tryptophan; Na+; Adenosine; Mn2+; Citrulline; Thiamin; BIOT; Nicotinamide; Choline; Orotate; Ca2+; L-Valine; Tetrathionate; L-Cysteine; L-Asparagine; L-Phenylalanine; Mg; Folate; L-Proline; Cl-; L-Methionine; L-Glutamate; L-Histidine; L-Leucine; Riboflavin; L-Malate; Fe2+; K+; H+; Sulfite; methymenaquinol 7; H2O; D-glucose-6-phosphate; L-Alanine; L-Arginine; L-Aspartate; L-Glutamine; Glycine; L-Isoleucine; L-Lysine; L-Serine; L-Threonine; L-Tyrosine; D-Glucose.

Boundary reactions, cytosol, leaves the system: Biomass.